A KEGG organism pathway
Organism: Ochrobactrum sp. BTU1 (Prokaryotes > Bacteria > Alphaproteobacteria > Ochrobactrum)
Derived from the reference map by orthology, which does not show that the pathway is active here.
Only part of this genome's gene assignments is listed here.

Reaction sequence 1
1. beta-D-Glucose 6-phosphate => D-Glucono-1,5-lactone 6-phosphate. beta-D-Glucose 6-phosphate + NADP+ <=> D-Glucono-1,5-lactone 6-phosphate + NADPH + H+ (R02736, EC 1.1.1.363, 1.1.1.49). Catalysed by glucose-6-phosphate 1-dehydrogenase: zwf (KMS41_16095). Alternatively: beta-D-Glucose 6-phosphate + NAD+ <=> D-Glucono-1,5-lactone 6-phosphate + NADH + H+ (R10907, EC 1.1.1.363). Catalysed by glucose-6-phosphate 1-dehydrogenase: zwf.
2. D-Glucono-1,5-lactone 6-phosphate => 6-Phospho-D-gluconate. D-Glucono-1,5-lactone 6-phosphate + H2O <=> 6-Phospho-D-gluconate (R02035, EC 3.1.1.31). Catalysed by 6-phosphogluconolactonase: pgl (KMS41_16100).
3. 6-Phospho-D-gluconate => D-Ribulose 5-phosphate. 6-Phospho-D-gluconate + NADP+ <=> D-Ribulose 5-phosphate + CO2 + NADPH + H+ (R01528, EC 1.1.1.44). Catalysed by 6-phosphogluconate dehydrogenase: gndA (KMS41_12590), gndA (KMS41_20895). Alternatively: 6-Phospho-D-gluconate + NAD+ <=> D-Ribulose 5-phosphate + CO2 + NADH + H+ (R10221, EC 1.1.1.343). Catalysed by 6-phosphogluconate dehydrogenase: gndA.

Reaction sequence 2 (genes listed for only part of it)
1. 2-Oxoglutarate + Enzyme N6-(lipoyl)lysine => [Dihydrolipoyllysine-residue succinyltransferase] S-succinyldihydrolipoyllysine. Reaction R00621 then R03316 or R01700.
2. [Dihydrolipoyllysine-residue succinyltransferase] S-succinyldihydrolipoyllysine => Succinyl-CoA + Enzyme N6-(dihydrolipoyl)lysine. Succinyl-CoA + Enzyme N6-(dihydrolipoyl)lysine <=> CoA + [Dihydrolipoyllysine-residue succinyltransferase] S-succinyldihydrolipoyllysine (R02570, EC 2.3.1.61). Catalysed by 2-oxoglutarate dehydrogenase E2 component (dihydrolipoamide succinyltransferase): odhB (KMS41_10400).
3. Enzyme N6-(dihydrolipoyl)lysine => Enzyme N6-(lipoyl)lysine. Enzyme N6-(dihydrolipoyl)lysine + NAD+ <=> Enzyme N6-(lipoyl)lysine + NADH + H+ (R07618, EC 1.8.1.4). Catalysed by dihydrolipoyl dehydrogenase: lpdA (KMS41_05625), lpdA (KMS41_10380), lpdA (KMS41_14820).
4. Succinyl-CoA <=> Succinate. ATP + Succinate + CoA <=> ADP + Orthophosphate + Succinyl-CoA (R00405, EC 6.2.1.5). Catalysed by succinyl-CoA synthetase alpha subunit: sucD (KMS41_10410); succinyl-CoA synthetase beta subunit: sucC (KMS41_10415).
5. Succinate <=> Fumarate. Quinone + Succinate <=> Hydroquinone + Fumarate (R02164, EC 1.3.5.1). Catalysed by succinate dehydrogenase iron-sulfur subunit: KMS41_10310; succinate dehydrogenase cytochrome b subunit: sdhC (KMS41_10325); succinate dehydrogenase membrane anchor subunit: sdhD (KMS41_10320).
6. Fumarate <=> (S)-Malate. (S)-Malate <=> Fumarate + H2O (R01082, EC 4.2.1.2). Catalysed by fumarate hydratase, class II: fumC (KMS41_17750).
7. (S)-Malate <=> Oxaloacetate. (S)-Malate + NAD+ <=> Oxaloacetate + NADH + H+ (R00342, EC 1.1.1.37). Catalysed by malate dehydrogenase: mdh (KMS41_10420).

Reaction sequence 3 (genes listed for only part of it)
1. Glycerone phosphate <=> D-Glyceraldehyde 3-phosphate. D-Glyceraldehyde 3-phosphate <=> Glycerone phosphate (R01015, EC 5.3.1.1). Catalysed by triosephosphate isomerase (TIM): tpiA (KMS41_05695).
2. D-Glyceraldehyde 3-phosphate <=> 3-Phospho-D-glyceroyl phosphate. D-Glyceraldehyde 3-phosphate + Orthophosphate + NAD+ <=> 3-Phospho-D-glyceroyl phosphate + NADH + H+ (R01061, EC 1.2.1.12). Catalysed by glyceraldehyde 3-phosphate dehydrogenase (phosphorylating): gap (KMS41_09205).
3. 3-Phospho-D-glyceroyl phosphate <=> 3-Phospho-D-glycerate. Reaction R01512.
4. 3-Phospho-D-glycerate <=> 2-Phospho-D-glycerate. Reaction R01518.
5. 2-Phospho-D-glycerate <=> Phosphoenolpyruvate. 2-Phospho-D-glycerate <=> Phosphoenolpyruvate + H2O (R00658, EC 4.2.1.11). Catalysed by enolase 1/2/3: eno (KMS41_05665).
6. Phosphoenolpyruvate => Pyruvate. ATP + Pyruvate <=> ADP + Phosphoenolpyruvate (R00200, EC 2.7.1.40). Catalysed by pyruvate kinase: pyk (KMS41_09310).

Reaction sequence 4 (genes listed for only part of it)
1. D-Fructose 6-phosphate + D-Glyceraldehyde 3-phosphate <=> D-Erythrose 4-phosphate + D-Xylulose 5-phosphate (R01067, EC 2.2.1.1). Catalysed by transketolase: tkt (KMS41_09200), KMS41_22965.
2. D-Erythrose 4-phosphate + D-Fructose 6-phosphate <=> Sedoheptulose 7-phosphate + D-Glyceraldehyde 3-phosphate. Sedoheptulose 7-phosphate + D-Glyceraldehyde 3-phosphate <=> D-Erythrose 4-phosphate + D-Fructose 6-phosphate (R08575, EC 2.2.1.2). Catalysed by transaldolase: fsa (KMS41_09560).
3. Sedoheptulose 7-phosphate + D-Glyceraldehyde 3-phosphate <=> D-Ribose 5-phosphate + D-Xylulose 5-phosphate (R01641, EC 2.2.1.1). Catalysed by transketolase: tkt, KMS41_22965.
4. D-Xylulose 5-phosphate <=> D-Ribulose 5-phosphate. Reaction R01529.
5. D-Ribulose 5-phosphate <=> D-Ribose 5-phosphate. D-Ribose 5-phosphate <=> D-Ribulose 5-phosphate (R01056, EC 5.3.1.6). Catalysed by ribose 5-phosphate isomerase A: rpiA (KMS41_04765).

Reaction sequence 5
1. Glycine + Lipoylprotein <=> [Protein]-S8-aminomethyldihydrolipoyllysine + CO2 (R03425, EC 1.4.4.2). Catalysed by glycine cleavage system P protein (glycine dehydrogenase): gcvP (KMS41_15700).
2. [Protein]-S8-aminomethyldihydrolipoyllysine + Tetrahydrofolate <=> Dihydrolipoylprotein + 5,10-Methylenetetrahydrofolate + Ammonia (R04125, EC 2.1.2.10). Catalysed by glycine cleavage system T protein (aminomethyltransferase): gcvT (KMS41_15710).
3. Dihydrolipoylprotein => Lipoylprotein. Dihydrolipoylprotein + NAD+ <=> Lipoylprotein + NADH + H+ (R03815, EC 1.8.1.4). Catalysed by dihydrolipoyl dehydrogenase: lpdA.
4. From the substrate of step 2: Glycine + Tetrahydrofolate => Ammonia + 5,10-Methylenetetrahydrofolate. Glycine + Tetrahydrofolate + NAD+ <=> 5,10-Methylenetetrahydrofolate + Ammonia + CO2 + NADH + H+ (R01221, EC 1.4.1.27). Catalysed by glycine cleavage system P protein (glycine dehydrogenase): gcvP; dihydrolipoyl dehydrogenase: lpdA; glycine cleavage system T protein (aminomethyltransferase): gcvT; glycine cleavage system H protein: gcvH (KMS41_15705).

Reaction sequence 6
1. 3-Phospho-D-glycerate => 3-Phosphonooxypyruvate. 3-Phospho-D-glycerate + NAD+ <=> 3-Phosphonooxypyruvate + NADH + H+ (R01513, EC 1.1.1.95). Catalysed by D-3-phosphoglycerate dehydrogenase / 2-oxoglutarate reductase: serA (KMS41_09005).
2. 3-Phosphonooxypyruvate => O-Phospho-L-serine. O-Phospho-L-serine + 2-Oxoglutarate <=> 3-Phosphonooxypyruvate + L-Glutamate (R04173, EC 2.6.1.52). Catalysed by phosphoserine aminotransferase: KMS41_09010.
3. O-Phospho-L-serine => L-Serine. O-Phospho-L-serine + H2O <=> L-Serine + Orthophosphate (R00582, EC 3.1.3.3). Catalysed by phosphoserine phosphatase: serB (KMS41_06885).

Reaction sequence 7
1. L-Serine => O-Acetyl-L-serine. L-Serine + Acetyl-CoA <=> O-Acetyl-L-serine + CoA (R00586, EC 2.3.1.30). Catalysed by serine O-acetyltransferase: cysE (KMS41_06310).
2. O-Acetyl-L-serine + Hydrogen sulfide => L-Cysteine. O-Acetyl-L-serine + Hydrogen sulfide <=> L-Cysteine + Acetate (R00897, EC 2.5.1.47). Catalysed by cysteine synthase: KMS41_05235, KMS41_14505.

Reaction sequence 8 (genes listed for only part of it)
1. CO2 + D-Ribulose 1,5-bisphosphate => 3-Phospho-D-glycerate. Reaction R00024.
2. 3-Phospho-D-glycerate <=> 3-Phospho-D-glyceroyl phosphate. Reaction R01512.
3. 3-Phospho-D-glyceroyl phosphate <=> D-Glyceraldehyde 3-phosphate. Reaction R01061 (gap), as in step 2 of reaction sequence 3.
4. D-Glyceraldehyde 3-phosphate <=> Glycerone phosphate. Reaction R01015 (tpiA), as in step 1 of reaction sequence 3.
5. D-Glyceraldehyde 3-phosphate + Glycerone phosphate <=> D-Fructose 1,6-bisphosphate. D-Fructose 1,6-bisphosphate <=> Glycerone phosphate + D-Glyceraldehyde 3-phosphate (R01068, EC 4.1.2.13). Catalysed by fructose-bisphosphate aldolase, class II: fba (KMS41_13000).
6. D-Fructose 1,6-bisphosphate => D-Fructose 6-phosphate. D-Fructose 1,6-bisphosphate + H2O <=> D-Fructose 6-phosphate + Orthophosphate (R00762, EC 3.1.3.11). Catalysed by fructose-1,6-bisphosphatase II / sedoheptulose-1,7-bisphosphatase: glpX (KMS41_06345).
7. D-Fructose 6-phosphate + D-Glyceraldehyde 3-phosphate <=> D-Erythrose 4-phosphate + D-Xylulose 5-phosphate. Reaction R01067 (tkt, KMS41_22965), as in step 1 of reaction sequence 4.
8. D-Erythrose 4-phosphate + Glycerone phosphate => Sedoheptulose 1,7-bisphosphate. Sedoheptulose 1,7-bisphosphate <=> Glycerone phosphate + D-Erythrose 4-phosphate (R01829, EC 4.1.2.13). Catalysed by fructose-bisphosphate aldolase, class II: fba.
9. From the product of step 7: D-Erythrose 4-phosphate + D-Fructose 6-phosphate <=> Sedoheptulose 7-phosphate + D-Glyceraldehyde 3-phosphate. Reaction R08575 (fsa), as in step 2 of reaction sequence 4.
10. From the product of step 8: Sedoheptulose 1,7-bisphosphate => Sedoheptulose 7-phosphate. Sedoheptulose 1,7-bisphosphate + H2O <=> Sedoheptulose 7-phosphate + Orthophosphate (R01845, EC 3.1.3.11, 3.1.3.37). Catalysed by fructose-1,6-bisphosphatase II / sedoheptulose-1,7-bisphosphatase: glpX.
11. Sedoheptulose 7-phosphate + D-Glyceraldehyde 3-phosphate <=> D-Ribose 5-phosphate + D-Xylulose 5-phosphate. Reaction R01641 (tkt, KMS41_22965), as in step 3 of reaction sequence 4.
12. D-Ribose 5-phosphate <=> D-Ribulose 5-phosphate. Reaction R01056 (rpiA), as in step 5 of reaction sequence 4.
13. From the product of step 11: D-Xylulose 5-phosphate <=> D-Ribulose 5-phosphate. Reaction R01529.
14. D-Ribulose 5-phosphate => D-Ribulose 1,5-bisphosphate. Reaction R01523.

Reaction sequence 9 (genes listed for only part of it)
1. Propanoyl-CoA => (S)-Methylmalonyl-CoA. Reaction R01859.
2. (S)-Methylmalonyl-CoA => (R)-Methylmalonyl-CoA. (R)-Methylmalonyl-CoA <=> (S)-Methylmalonyl-CoA (R02765, EC 5.1.99.1). Catalysed by methylmalonyl-CoA/ethylmalonyl-CoA epimerase: mce (KMS41_03935).
3. (R)-Methylmalonyl-CoA <=> Succinyl-CoA (R00833, EC 5.4.99.2). Catalysed by methylmalonyl-CoA mutase: scpA (KMS41_05935).

Further reactions
- Acetyl-CoA => Malonyl-CoA. ATP + Acetyl-CoA + HCO3- <=> ADP + Orthophosphate + Malonyl-CoA (R00742, EC 6.4.1.2). Catalysed by acetyl-CoA carboxylase, biotin carboxylase subunit: accC (KMS41_04360); acetyl-CoA carboxylase carboxyl transferase subunit beta: accD (KMS41_11035).
- Crotonoyl-CoA <=> (S)-3-Hydroxybutanoyl-CoA. (S)-3-Hydroxybutanoyl-CoA <=> Crotonoyl-CoA + H2O (R03026, EC 4.2.1.150). Catalysed by short-chain-enoyl-CoA hydratase: KMS41_10615.
- Acetoacetyl-CoA <=> Acetyl-CoA. 2 Acetyl-CoA <=> CoA + Acetoacetyl-CoA (R00238, EC 2.3.1.9). Catalysed by acetyl-CoA C-acetyltransferase: KMS41_08280, bktB (KMS41_22840).
- (2S)-Ethylmalonyl-CoA <=> (2R)-Ethylmalonyl-CoA (R09979, EC 5.1.99.1). Catalysed by methylmalonyl-CoA/ethylmalonyl-CoA epimerase: mce.
- Pyruvate => Phosphoenolpyruvate. ATP + Pyruvate + Orthophosphate <=> AMP + Phosphoenolpyruvate + Diphosphate (R00206, EC 2.7.9.1). Catalysed by pyruvate, orthophosphate dikinase: ppdK (KMS41_02595).
- Pyruvate => Oxaloacetate. ATP + Pyruvate + HCO3- <=> ADP + Orthophosphate + Oxaloacetate (R00344, EC 6.4.1.1). Catalysed by pyruvate carboxylase: pyc (KMS41_09460).
- alpha-D-Glucose 6-phosphate <=> D-Fructose 6-phosphate (R13199, EC 5.3.1.9). Catalysed by glucose-6-phosphate isomerase: pgi (KMS41_01400).
- Hydrogen peroxide => Oxygen. 2 Hydrogen peroxide <=> Oxygen + 2 H2O (R00009, EC 1.11.1.6). Catalysed by catalase: KMS41_26695.
- D-Glycerate => 2-Phospho-D-glycerate. D-Glycerate + ATP <=> 2-Phospho-D-glycerate + ADP (R08572, EC 2.7.1.165). Catalysed by glycerate 2-kinase: KMS41_01760.
- Acetate => Acetyl-CoA. ATP + Acetate + CoA <=> AMP + Diphosphate + Acetyl-CoA (R00235, EC 6.2.1.1). Catalysed by acetyl-CoA synthetase: acs (KMS41_09595).
- 10-Formyltetrahydrofolate => 5,10-Methenyltetrahydrofolate. 5,10-Methenyltetrahydrofolate + H2O <=> 10-Formyltetrahydrofolate + H+ (R01655, EC 3.5.4.9). Catalysed by methylenetetrahydrofolate dehydrogenase (NADP+) / methenyltetrahydrofolate cyclohydrolase: folD (KMS41_16110).
- 5,10-Methenyltetrahydrofolate => 5,10-Methylenetetrahydrofolate. 5,10-Methylenetetrahydrofolate + NADP+ <=> 5,10-Methenyltetrahydrofolate + NADPH (R01220, EC 1.5.1.5). Catalysed by methylenetetrahydrofolate dehydrogenase (NADP+) / methenyltetrahydrofolate cyclohydrolase: folD.
- 5,10-Methylenetetrahydrofolate => 5-Methyltetrahydrofolate. 5-Methyltetrahydrofolate + NAD+ <=> 5,10-Methylenetetrahydrofolate + NADH + H+ (R07168, EC 1.5.1.54). Catalysed by methylenetetrahydrofolate reductase (NADH): metF (KMS41_07190).
- 6-Phospho-D-gluconate => 2-Dehydro-3-deoxy-6-phospho-D-gluconate. 6-Phospho-D-gluconate <=> 2-Dehydro-3-deoxy-6-phospho-D-gluconate + H2O (R02036, EC 4.2.1.12). Catalysed by phosphogluconate dehydratase: edd (KMS41_16105).
- Oxaloacetate => Phosphoenolpyruvate. ATP + Oxaloacetate <=> ADP + Phosphoenolpyruvate + CO2 (R00341, EC 4.1.1.49). Catalysed by phosphoenolpyruvate carboxykinase (ATP): KMS41_10870.
- Citrate <=> Isocitrate (R01324, EC 4.2.1.3). Catalysed by aconitate hydratase A / 2-methylisocitrate dehydratase: acnA (KMS41_00470).
- (Z)-But-2-ene-1,2,3-tricarboxylate <=> (2S,3R)-3-Hydroxybutane-1,2,3-tricarboxylate. (2S,3R)-3-Hydroxybutane-1,2,3-tricarboxylate <=> (Z)-But-2-ene-1,2,3-tricarboxylate + H2O (R04425, EC 4.2.1.99). Catalysed by aconitate hydratase A / 2-methylisocitrate dehydratase: acnA.
- Isocitrate => Glyoxylate. Isocitrate <=> Succinate + Glyoxylate (R00479, EC 4.1.3.1). Catalysed by isocitrate/methylisocitrate lyase: aceA (KMS41_15995).
- Pyruvate => Acetyl-CoA. Pyruvate + CoA + NAD+ <=> Acetyl-CoA + CO2 + NADH + H+ (R00209, EC 1.2.1.104). Catalysed by pyruvate dehydrogenase E1 component subunit alpha: pdhA (KMS41_05645); dihydrolipoyl dehydrogenase: lpdA.
- 2-Oxoglutarate => Succinyl-CoA. 2-Oxoglutarate + CoA + NAD+ <=> Succinyl-CoA + CO2 + NADH + H+ (R08549, EC 1.2.1.105). Catalysed by dihydrolipoyl dehydrogenase: lpdA; 2-oxoglutarate dehydrogenase E2 component (dihydrolipoamide succinyltransferase): odhB.
- alpha-D-Glucose 6-phosphate <=> beta-D-Fructose 6-phosphate (R02740, EC 5.3.1.9). Catalysed by glucose-6-phosphate isomerase: pgi.
- L-Serine => Ammonia + Pyruvate. L-Serine <=> Pyruvate + Ammonia (R00220, EC 4.3.1.19). Catalysed by threonine dehydratase: KMS41_22390.
- Formaldehyde => Formate. S-Formylglutathione + H2O <=> Formate + Glutathione (R00527, EC 3.1.2.12). Catalysed by S-formylglutathione hydrolase: fghA (KMS41_00645).
- Formaldehyde => Formate. Formaldehyde + NAD+ + H2O <=> Formate + NADH + H+ (R00604, EC 1.2.1.46). Catalysed by glutathione-independent formaldehyde dehydrogenase: fdhA (KMS41_00120).

This pathway is Carbon metabolism - Ochrobactrum sp. BTU1.
KEGG pathway occ01200
Class: Pathway map

Modules complete in this genome
- Serine biosynthesis, glycerate-3P => serine (M00020)
- Cysteine biosynthesis, serine => cysteine (M00021)
- Citrate cycle, first carbon oxidation, oxaloacetate => 2-oxoglutarate (M00010)
- Citrate cycle, second carbon oxidation, 2-oxoglutarate => oxaloacetate (M00011)
- Glyoxylate cycle (M00012)
- Glycolysis, core module involving three-carbon compounds (M00002)
- Pentose phosphate pathway, oxidative phase, glucose-6P => ribulose-5P (M00006)
- Pentose phosphate pathway, non-oxidative phase, fructose-6P => ribose-5P (M00007)
- Entner-Doudoroff pathway, glucose-6P => glyceraldehyde-3P + pyruvate (M00008)
- Glycine cleavage system (M00621)
- CAM (Crassulacean acid metabolism), light (M00169)
